One subsystem of gapfilled_cpd15793_c0 (C-CoMP-STC/GEM-mit1002), a genome-scale metabolic model of an organism or community that the file does not name: 29 reactions and 31 genes.
The model file names no subsystems; reactions are grouped by the subsystem or pathway that their identifiers have in BiGG, VMH, KEGG or MetaCyc, so a group may be only a fragment of its pathway.

reaction | equation | compartment | EC | gene rule | PMID
Proline dehydrogenase | FAD + L-Proline <-> FADH2 + 1-Pyrroline-5-carboxylate | cytosol | 1.5.99.8 | 617 | -
L-Proline:NADP+ 5-oxidoreductase | NADP + L-Proline <-> NADPH + 2 H+ + 1-Pyrroline-5-carboxylate | cytosol | 1.5.1.2 | 2959 | -
L-Proline:NAD+ 5-oxidoreductase | NAD + L-Proline <-> NADH + 2 H+ + 1-Pyrroline-5-carboxylate | cytosol | 1.5.1.2 | 2959 | -
4-Guanidinobutanamide amidohydrolase | H2O + 4-Guanidinobutanamide -> NH3 + 4-Guanidinobutanoate | cytosol | 3.5.1.4 | 3639 | -
L-arginine carboxy-lyase (agmatine-forming) | L-Arginine + H+ -> CO2 + Agmatine | cytosol | 4.1.1.19 | 3784 | -
Agmatine iminohydrolase | H2O + Agmatine -> NH3 + N-Carbamoylputrescine | cytosol | 3.5.3.12 | 3638 | -
N-Carbamoylputrescine amidohydrolase | H2O + 2 H+ + N-Carbamoylputrescine -> CO2 + NH3 + Putrescine | cytosol | 3.5.1.53 | 3639 | -
carboxyspermidine:NADP+ oxidoreductase | NADPH + H+ + Putrescine + L-Aspartate4-semialdehyde <-> H2O + NADP + (2S)-2-amino-5-[(3-aminopropyl)amino]pentanoate | cytosol | 1.5.1.-, 1.5.1.43 | 3004 | -
carboxyspermidine carboxy-lyase (spermidine-forming) | H+ + (2S)-2-amino-5-[(3-aminopropyl)amino]pentanoate -> CO2 + Spermidine | cytosol | 4.1.1.-, 4.1.1.96 | 3005 | -
putrescine:2-oxoglutarate aminotransferase | 2-Oxoglutarate + Putrescine <-> L-Glutamate + 4-Aminobutanal | cytosol | 2.6.1.29, 2.6.1.82 | - | -
N2-succinyl-L-ornithine:2-oxoglutarate 5-aminotransferase | 2-Oxoglutarate + N2-Succinyl-L-ornithine <-> L-Glutamate + N-Succinyl-L-glutamate 5-semialdehyde | cytosol | 2.6.1.13, 2.6.1.81 | 421 | -
ATP:L-glutamate 5-phosphotransferase | ATP + L-Glutamate -> ADP + L-Glutamyl 5-phosphate | cytosol | 2.7.2.11 | 1806 or 3935 | -
L-glutamate-5-semialdehyde:NADP+ 5-oxidoreductase (phosphorylating) | NADPH + H+ + L-Glutamyl 5-phosphate -> NADP + Phosphate + L-Glutamate5-semialdehyde | cytosol | 1.2.1.41 | 1807 | -
L-Glutamate 5-semialdehyde:NAD+ oxidoreductase | H2O + NAD + L-Glutamate5-semialdehyde -> NADH + L-Glutamate + 2 H+ | cytosol | 1.2.1.88, 1.5.1.12 | 3658 or 617 | -
Acetyl-CoA:L-glutamate N-acetyltransferase | Acetyl-CoA + L-Glutamate -> CoA + H+ + N-Acetyl-L-glutamate | cytosol | 2.3.1.1 | 452 or 967 or 3042 or 2496 or 3904 or 2461 or 1352 | -
ATP:N-acetyl-L-glutamate 5-phosphotransferase | ATP + N-Acetyl-L-glutamate <-> ADP + n-acetylglutamyl-phosphate | cytosol | 2.7.2.8 | 456 | -
N-acetyl-L-glutamate-5-semialdehyde:NADP+ 5-oxidoreductase (phosphrylating) | NADPH + H+ + n-acetylglutamyl-phosphate -> NADP + Phosphate + 2-Acetamido-5-oxopentanoate | cytosol | 1.2.1.38 | 457 | -
N-succinyl-L-glutamate amidohydrolase | H2O + N-Succinyl-L-glutamate <-> L-Glutamate + Succinate | cytosol | 3.5.1.96 | 1475 | -
L-Ornithine:2-oxo-acid aminotransferase | 2-Oxoglutarate + Ornithine <-> L-Glutamate + L-Glutamate5-semialdehyde | cytosol | 2.6.1.13 | - | -
L-glutamate 5-semialdehyde dehydratase (spontaneous) | L-Glutamate5-semialdehyde -> H2O + H+ + 1-Pyrroline-5-carboxylate | cytosol | - | - | -
N-succinyl-L-glutamate 5-semialdehyde:NAD+ oxidoreductase | H2O + NAD + N-Succinyl-L-glutamate 5-semialdehyde -> NADH + 2 H+ + N-Succinyl-L-glutamate | cytosol | 1.2.1.-, 1.2.1.71 | 419 | -
4-Aminobutyraldehyde:NAD+ oxidoreductase | H2O + NADP + 4-Aminobutanal -> NADPH + 2 H+ + GABA | cytosol | 1.2.1.3 | 517 or 3212 | -
4-aminobutanal:NAD+ 1-oxidoreductase | H2O + NAD + 4-Aminobutanal -> NADH + 2 H+ + GABA | cytosol | 1.2.1.-, 1.2.1.19, 1.2.1.3 | 517 or 3212 | -
succinyl-CoA:L-arginine N2-succinyltransferase | L-Arginine + Succinyl-CoA -> CoA + H+ + N2-Succinyl-L-arginine | cytosol | 2.3.1.109 | 2414 or 420 | -
N2-succinyl-L-arginine iminohydrolase (decarboxylating) | 2 H2O + 2 H+ + N2-Succinyl-L-arginine -> CO2 + 2 NH3 + N2-Succinyl-L-ornithine | cytosol | 2.6.1.69, 3.5.3.23 | 1636 | -
Urea-1-carboxylate amidohydrolase | H2O + 3 H+ + Allophanate -> 2 CO2 + 2 NH3 | cytosol | 3.5.1.54 | 2213 and 2212 | -
Carbamoyl-phosphate:L-ornithine carbamoyltransferase | Ornithine + Carbamoylphosphate -> Phosphate + H+ + Citrulline | cytosol | 2.1.3.3 | 455 | -
rxn05124 | H2O + O2 + gamma-L-Glutamylputrescine -> NH3 + H2O2 + gamma-glutamyl-gamma-butyraldehyde | cytosol | 1.4.3.-, 1.4.3.M3 | - | -
L-ornithine carboxy-lyase (putrescine-forming) | Ornithine + H+ -> CO2 + Putrescine | cytosol | 4.1.1.17 | - | -

Genes: 421, 1806, 3935, 452, 967, 3042, 2496, 3904, 2461, 1352, 617, 3639, 3784, 2414, 420, 456, 2959, 419, 1475, 517, 3212, 1636, 1807, 457, 3658, 2213, 2212, 3638, 455, 3005, 3004

Subsystem: Arginine and proline metabolism